A KEGG organism pathway
Organism: Pseudomonas sp. NS1(2017) (Prokaryotes > Bacteria > other Gammaproteobacteria > Pseudomonas)
Genes are placed on KEGG's reference pathway by orthology. The organism may not use every step.
Only part of this genome's gene assignments is listed here.

## Reactions
  3-[(3aS,4S,5R,7aS)-5-Hydroxy-7a-methyl-1-oxooctahydro-1H-inden-4-yl]-3-oxopropanoyl-CoA => Acetyl-CoA + (3aS,4S,5R,7aS)-5-Hydroxy-7a-methyl-1-oxooctahydro-1H-indene-4-carboxyl-CoA. 3-[(3aS,4S,5R,7aS)-5-Hydroxy-7a-methyl-1-oxooctahydro-1H-inden-4-yl]-3-oxopropanoyl-CoA + CoA <=> (3aS,4S,5R,7aS)-5-Hydroxy-7a-methyl-1-oxooctahydro-1H-indene-4-carboxyl-CoA + Acetyl-CoA (R13479, EC 2.3.1.16). Catalysed by acetyl-CoA acyltransferase: fadA (CI807_14635), CI807_27685.
  9-Carboxy-6-methyl-3,7-dioxononanoyl-CoA => Acetyl-CoA + 7-Carboxy-4-methyl-5-oxoheptanoyl-CoA. 9-Carboxy-6-methyl-3,7-dioxononanoyl-CoA + CoA <=> 7-Carboxy-4-methyl-5-oxoheptanoyl-CoA + Acetyl-CoA (R13483, EC 2.3.1.16). Catalysed by acetyl-CoA acyltransferase: fadA, CI807_27685.
  (25R)-3-Oxocholest-4-en-26-oyl-CoA <=> (25S)-3-Oxocholest-4-en-26-oyl-CoA (R13462, EC 5.1.99.4). Catalysed by alpha-methylacyl-CoA racemase: CI807_18300.
  3,24-Dioxocholest-4-en-26-oyl-CoA => Propanoyl-CoA + 3-Oxochol-4-en-24-oyl-CoA. 3,24-Dioxocholest-4-en-26-oyl-CoA + CoA <=> 3-Oxochol-4-en-24-oyl-CoA + Propanoyl-CoA (R13467, EC 2.3.1.16). Catalysed by acetyl-CoA acyltransferase: fadA, CI807_27685.
  3,22-Dioxochol-4-en-24-oyl-CoA => Acetyl-CoA + 3-Oxopregnene-20-carboxyl-CoA. 3,22-Dioxochol-4-en-24-oyl-CoA + CoA <=> 3-Oxopregnene-20-carboxyl-CoA + Acetyl-CoA (R13471, EC 2.3.1.16). Catalysed by acetyl-CoA acyltransferase: fadA, CI807_27685.

Name of this pathway: Steroid degradation - Pseudomonas sp. NS1(2017)
KEGG pathway psns00984
Class: Metabolism > Xenobiotics biodegradation and metabolism
